Cardiolipin Biosynthesis CL(22:5(4Z,7Z,10Z,13Z,16Z)/14:0/16:0/20:5(5Z,8Z,11Z,14Z,17Z)) (SMP0673199)

Organism: Rattus norvegicus
Category: Metabolite Pathway / Metabolic
Propagated by homology from S

Description:
Cardiolipin (CL) is an important component of the inner mitochondrial membrane where it constitutes about 20% of the total lipid composition. It is essential for the optimal function of numerous enzymes that are involved in mitochondrial energy metabolism (Wikipedia). Cardiolipin biosynthesis occurs mainly in the mitochondria, but there also exists an alternative synthesis route for CDP-diacylglycerol that takes place in the endoplasmic reticulum. This second route may supplement this pathway. All membrane-localized enzymes are coloured dark green in the image. First, dihydroxyacetone phosphate (or glycerone phosphate) from glycolysis is used by the cytosolic enzyme glycerol-3-phosphate dehydrogenase [NAD(+)] to synthesize sn-glycerol 3-phosphate. Second, the mitochondrial outer membrane enzyme glycerol-3-phosphate acyltransferase esterifies an acyl-group to the sn-1 position of sn-glycerol 3-phosphate to form 1-acyl-sn-glycerol 3-phosphate (lysophosphatidic acid or LPA). Third, the enzyme 1-acyl-sn-glycerol-3-phosphate acyltransferase converts LPA into phosphatidic acid (PA or 1,2-diacyl-sn-glycerol 3-phosphate) by esterifying an acyl-group to the sn-2 position of the glycerol backbone. PA is then transferred to the inner mitochondrial membrane to continue cardiolipin synthesis. Fourth, magnesium-dependent phosphatidate cytidylyltransferase catalyzes the conversion of PA into CDP-diacylglycerol. Fifth, CDP-diacylglycerol--glycerol-3-phosphate 3-phosphatidyltransferase synthesizes phosphatidylglycerophosphate (PGP). Sixth, phosphatidylglycerophosphatase and protein-tyrosine phosphatase dephosphorylates PGP to form phosphatidylglycerol (PG). Last, cardiolipin synthase catalyzes the synthesis of cardiolipin by transferring a phosphatidyl group from a second CDP-diacylglycerol to PG. It requires a divalent metal cation cofactor.

References:
PMID 15057822, PMID 22673903, PMID 15489334, PMID 15632090